Pathway: Metabolic pathways - Bdellovibrio sp. ZAP7 (part 1 of 5)
KEGG pathway bdz01100
Organism: Bdellovibrio sp. ZAP7 (Prokaryotes > Bacteria > Bdellovibrionota > Bdellovibrio)
The steps and any description are KEGG's general ones. This genome's genes are matched to them by orthology.
Class: Pathway map

beta-Oxidation (module M00087, complete in this genome):
Step 1: Palmitoyl-CoA <=> trans-Hexadec-2-enoyl-CoA. Palmitoyl-CoA + FAD <=> trans-Hexadec-2-enoyl-CoA + FADH2 (R01279, EC 1.3.99.-). Catalysed by acyl-CoA dehydrogenase: DOM22_11785.
Step 2: trans-Hexadec-2-enoyl-CoA <=> (S)-3-Hydroxyhexadecanoyl-CoA. (S)-3-Hydroxyhexadecanoyl-CoA <=> trans-Hexadec-2-enoyl-CoA + H2O (R04738, EC 4.2.1.17). Catalysed by 3-hydroxyacyl-CoA dehydrogenase / enoyl-CoA hydratase / 3-hydroxybutyryl-CoA epimerase: DOM22_11345.
Step 3: (S)-3-Hydroxyhexadecanoyl-CoA <=> 3-Oxopalmitoyl-CoA. (S)-3-Hydroxyhexadecanoyl-CoA + NAD+ <=> 3-Oxopalmitoyl-CoA + NADH + H+ (R04737, EC 1.1.1.35). Catalysed by 3-hydroxyacyl-CoA dehydrogenase / enoyl-CoA hydratase / 3-hydroxybutyryl-CoA epimerase: DOM22_11345.
Step 4: 3-Oxopalmitoyl-CoA <=> Tetradecanoyl-CoA + Acetyl-CoA. Tetradecanoyl-CoA + Acetyl-CoA <=> CoA + 3-Oxopalmitoyl-CoA (R03991, EC 2.3.1.16). Catalysed by acetyl-CoA acyltransferase: DOM22_11350.
Step 5: Tetradecanoyl-CoA <=> trans-Tetradec-2-enoyl-CoA. Tetradecanoyl-CoA + FAD <=> trans-Tetradec-2-enoyl-CoA + FADH2 (R03990, EC 1.3.99.-). Catalysed by acyl-CoA dehydrogenase: DOM22_11785.
Step 6: trans-Tetradec-2-enoyl-CoA <=> (S)-3-Hydroxytetradecanoyl-CoA. (S)-3-Hydroxytetradecanoyl-CoA <=> trans-Tetradec-2-enoyl-CoA + H2O (R04740, EC 4.2.1.17). Catalysed by 3-hydroxyacyl-CoA dehydrogenase / enoyl-CoA hydratase / 3-hydroxybutyryl-CoA epimerase: DOM22_11345.
Step 7: (S)-3-Hydroxytetradecanoyl-CoA <=> 3-Oxotetradecanoyl-CoA. (S)-3-Hydroxytetradecanoyl-CoA + NAD+ <=> 3-Oxotetradecanoyl-CoA + NADH (R04739, EC 1.1.1.35). Catalysed by 3-hydroxyacyl-CoA dehydrogenase / enoyl-CoA hydratase / 3-hydroxybutyryl-CoA epimerase: DOM22_11345.
Step 8: 3-Oxotetradecanoyl-CoA <=> Lauroyl-CoA + Acetyl-CoA. Lauroyl-CoA + Acetyl-CoA <=> CoA + 3-Oxotetradecanoyl-CoA (R03858, EC 2.3.1.16). Catalysed by acetyl-CoA acyltransferase: DOM22_11350.
Step 9: Lauroyl-CoA <=> 2-trans-Dodecenoyl-CoA. Lauroyl-CoA + FAD <=> 2-trans-Dodecenoyl-CoA + FADH2 (R03857, EC 1.3.99.-). Catalysed by acyl-CoA dehydrogenase: DOM22_11785.
Step 10: 2-trans-Dodecenoyl-CoA <=> (S)-3-Hydroxydodecanoyl-CoA. (S)-3-Hydroxydodecanoyl-CoA <=> 2-trans-Dodecenoyl-CoA + H2O (R04170, EC 4.2.1.17). Catalysed by 3-hydroxyacyl-CoA dehydrogenase / enoyl-CoA hydratase / 3-hydroxybutyryl-CoA epimerase: DOM22_11345.
Step 11: (S)-3-Hydroxydodecanoyl-CoA <=> 3-Oxododecanoyl-CoA. (S)-3-Hydroxydodecanoyl-CoA + NAD+ <=> 3-Oxododecanoyl-CoA + NADH + H+ (R04741, EC 1.1.1.35). Catalysed by 3-hydroxyacyl-CoA dehydrogenase / enoyl-CoA hydratase / 3-hydroxybutyryl-CoA epimerase: DOM22_11345.
Step 12: 3-Oxododecanoyl-CoA <=> Decanoyl-CoA + Acetyl-CoA. Decanoyl-CoA + Acetyl-CoA <=> CoA + 3-Oxododecanoyl-CoA (R04742, EC 2.3.1.16). Catalysed by acetyl-CoA acyltransferase: DOM22_11350.
Step 13: Decanoyl-CoA <=> trans-Dec-2-enoyl-CoA. Decanoyl-CoA + FAD <=> trans-Dec-2-enoyl-CoA + FADH2 (R04754, EC 1.3.99.-). Catalysed by acyl-CoA dehydrogenase: DOM22_11785.
Step 14: trans-Dec-2-enoyl-CoA <=> (S)-Hydroxydecanoyl-CoA. (S)-Hydroxydecanoyl-CoA <=> trans-Dec-2-enoyl-CoA + H2O (R04744, EC 4.2.1.17). Catalysed by 3-hydroxyacyl-CoA dehydrogenase / enoyl-CoA hydratase / 3-hydroxybutyryl-CoA epimerase: DOM22_11345.
Step 15: (S)-Hydroxydecanoyl-CoA <=> 3-Oxodecanoyl-CoA. Reaction R04743. No gene is listed for this step.
Step 16: 3-Oxodecanoyl-CoA <=> Octanoyl-CoA + Acetyl-CoA. Octanoyl-CoA + Acetyl-CoA <=> CoA + 3-Oxodecanoyl-CoA (R03778, EC 2.3.1.16). Catalysed by acetyl-CoA acyltransferase: DOM22_11350.
Step 17: Octanoyl-CoA <=> trans-Oct-2-enoyl-CoA. Octanoyl-CoA + FAD <=> trans-Oct-2-enoyl-CoA + FADH2 (R03777, EC 1.3.99.-). Catalysed by acyl-CoA dehydrogenase: DOM22_11785.
Step 18: trans-Oct-2-enoyl-CoA <=> (S)-3-Hydroxyoctanoyl-CoA. (S)-3-Hydroxyoctanoyl-CoA <=> trans-Oct-2-enoyl-CoA + H2O (R04746, EC 4.2.1.17). Catalysed by 3-hydroxyacyl-CoA dehydrogenase / enoyl-CoA hydratase / 3-hydroxybutyryl-CoA epimerase: DOM22_11345.
Step 19: (S)-3-Hydroxyoctanoyl-CoA <=> 3-Oxooctanoyl-CoA. (S)-3-Hydroxyoctanoyl-CoA + NAD+ <=> 3-Oxooctanoyl-CoA + NADH + H+ (R04745, EC 1.1.1.35). Catalysed by 3-hydroxyacyl-CoA dehydrogenase / enoyl-CoA hydratase / 3-hydroxybutyryl-CoA epimerase: DOM22_11345.
Step 20: 3-Oxooctanoyl-CoA <=> Hexanoyl-CoA + Acetyl-CoA. Hexanoyl-CoA + Acetyl-CoA <=> CoA + 3-Oxooctanoyl-CoA (R04747, EC 2.3.1.16). Catalysed by acetyl-CoA acyltransferase: DOM22_11350.
Step 21: Hexanoyl-CoA <=> trans-Hex-2-enoyl-CoA. Hexanoyl-CoA + FAD <=> trans-Hex-2-enoyl-CoA + FADH2 (R04751, EC 1.3.99.-). Catalysed by acyl-CoA dehydrogenase: DOM22_11785.
Step 22: trans-Hex-2-enoyl-CoA <=> (S)-Hydroxyhexanoyl-CoA. (S)-Hydroxyhexanoyl-CoA <=> trans-Hex-2-enoyl-CoA + H2O (R04749, EC 4.2.1.17). Catalysed by 3-hydroxyacyl-CoA dehydrogenase / enoyl-CoA hydratase / 3-hydroxybutyryl-CoA epimerase: DOM22_11345.
Step 23: (S)-Hydroxyhexanoyl-CoA <=> 3-Oxohexanoyl-CoA. (S)-Hydroxyhexanoyl-CoA + NAD+ <=> 3-Oxohexanoyl-CoA + NADH + H+ (R04748, EC 1.1.1.35). Catalysed by 3-hydroxyacyl-CoA dehydrogenase / enoyl-CoA hydratase / 3-hydroxybutyryl-CoA epimerase: DOM22_11345.
Step 24: 3-Oxohexanoyl-CoA <=> Butanoyl-CoA + Acetyl-CoA. Acetyl-CoA + Butanoyl-CoA <=> CoA + 3-Oxohexanoyl-CoA (R01177, EC 2.3.1.16, 2.3.1.9). Catalysed by acetyl-CoA C-acetyltransferase: DOM22_09945, DOM22_16450; acetyl-CoA acyltransferase: DOM22_11350.
Step 25: Butanoyl-CoA <=> Crotonoyl-CoA. Butanoyl-CoA + FAD <=> FADH2 + Crotonoyl-CoA (R01175, EC 1.3.99.-). Catalysed by acyl-CoA dehydrogenase: DOM22_11785.
Step 26: Crotonoyl-CoA <=> (S)-3-Hydroxybutanoyl-CoA. (S)-3-Hydroxybutanoyl-CoA <=> Crotonoyl-CoA + H2O (R03026, EC 4.2.1.150, 4.2.1.17). Catalysed by short-chain-enoyl-CoA hydratase: DOM22_11185; 3-hydroxyacyl-CoA dehydrogenase / enoyl-CoA hydratase / 3-hydroxybutyryl-CoA epimerase: DOM22_11345.
Step 27: (S)-3-Hydroxybutanoyl-CoA <=> Acetoacetyl-CoA. (S)-3-Hydroxybutanoyl-CoA + NAD+ <=> Acetoacetyl-CoA + NADH + H+ (R01975, EC 1.1.1.35). Catalysed by 3-hydroxyacyl-CoA dehydrogenase / enoyl-CoA hydratase / 3-hydroxybutyryl-CoA epimerase: DOM22_11345.
Step 28: Acetoacetyl-CoA <=> Acetyl-CoA. 2 Acetyl-CoA <=> CoA + Acetoacetyl-CoA (R00238, EC 2.3.1.16, 2.3.1.9). Catalysed by acetyl-CoA C-acetyltransferase: DOM22_09945, DOM22_16450; acetyl-CoA acyltransferase: DOM22_11350.

Citrate cycle (TCA cycle, Krebs cycle) (module M00009, complete in this genome):
Step 1: Acetyl-CoA + Oxaloacetate <=> Citrate. Citrate + CoA <=> Acetyl-CoA + H2O + Oxaloacetate (R00351, EC 2.3.3.1, 2.3.3.5). Catalysed by citrate synthase: DOM22_02495; 2-methylcitrate synthase: DOM22_13390.
Step 2: Citrate <=> Isocitrate. Citrate <=> cis-Aconitate + H2O (R01325, EC 4.2.1.3). Catalysed by aconitate hydratase A / 2-methylisocitrate dehydratase: acnA (DOM22_03310), DOM22_05845. Then: Isocitrate <=> cis-Aconitate + H2O (R01900, EC 4.2.1.3). Catalysed by aconitate hydratase A / 2-methylisocitrate dehydratase: acnA, DOM22_05845. Alternatively: Citrate <=> Isocitrate (R01324, EC 4.2.1.3). Catalysed by aconitate hydratase A / 2-methylisocitrate dehydratase: acnA, DOM22_05845.
Step 3: Isocitrate <=> 2-Oxoglutarate. Isocitrate + NADP+ <=> Oxalosuccinate + NADPH + H+ (R01899, EC 1.1.1.42). Catalysed by isocitrate dehydrogenase: DOM22_18970. Then: Oxalosuccinate <=> 2-Oxoglutarate + CO2 (R00268, EC 1.1.1.42). Catalysed by isocitrate dehydrogenase: DOM22_18970. Alternatively: Isocitrate + NADP+ <=> 2-Oxoglutarate + CO2 + NADPH + H+ (R00267, EC 1.1.1.42). Catalysed by isocitrate dehydrogenase: DOM22_18970. Alternatively: Isocitrate + NAD+ <=> 2-Oxoglutarate + CO2 + NADH + H+ (R00709, EC 1.1.1.41). Catalysed by isocitrate dehydrogenase (NAD+): DOM22_14055.
Step 4: 2-Oxoglutarate + Enzyme N6-(lipoyl)lysine => [Dihydrolipoyllysine-residue succinyltransferase] S-succinyldihydrolipoyllysine. 2-Oxoglutarate + Thiamin diphosphate <=> 3-Carboxy-1-hydroxypropyl-ThPP + CO2 (R00621, EC 1.2.4.2). Catalysed by 2-oxoglutarate dehydrogenase E1 component: DOM22_06230. Then: 3-Carboxy-1-hydroxypropyl-ThPP + Enzyme N6-(lipoyl)lysine <=> [Dihydrolipoyllysine-residue succinyltransferase] S-succinyldihydrolipoyllysine + Thiamin diphosphate (R03316, EC 1.2.4.2). Catalysed by 2-oxoglutarate dehydrogenase E1 component: DOM22_06230. Alternatively: 2-Oxoglutarate + Enzyme N6-(lipoyl)lysine <=> [Dihydrolipoyllysine-residue succinyltransferase] S-succinyldihydrolipoyllysine + CO2 (R01700, EC 1.2.4.2). Catalysed by 2-oxoglutarate dehydrogenase E1 component: DOM22_06230.
Step 5: [Dihydrolipoyllysine-residue succinyltransferase] S-succinyldihydrolipoyllysine => Succinyl-CoA + Enzyme N6-(dihydrolipoyl)lysine. Succinyl-CoA + Enzyme N6-(dihydrolipoyl)lysine <=> CoA + [Dihydrolipoyllysine-residue succinyltransferase] S-succinyldihydrolipoyllysine (R02570, EC 2.3.1.61). Catalysed by 2-oxoglutarate dehydrogenase E2 component (dihydrolipoamide succinyltransferase): DOM22_06225.
Step 6: Enzyme N6-(dihydrolipoyl)lysine <=> Enzyme N6-(lipoyl)lysine. Enzyme N6-(dihydrolipoyl)lysine + NAD+ <=> Enzyme N6-(lipoyl)lysine + NADH + H+ (R07618, EC 1.8.1.4). Catalysed by dihydrolipoyl dehydrogenase: lpdA (DOM22_06180), lpdA (DOM22_16440).
Step 7: Succinyl-CoA <=> Succinate. ATP + Succinate + CoA <=> ADP + Orthophosphate + Succinyl-CoA (R00405, EC 6.2.1.5). Catalysed by succinyl-CoA synthetase alpha subunit: DOM22_19585; succinyl-CoA synthetase beta subunit: DOM22_19580. Alternatively: Succinyl-CoA + Acetate <=> Acetyl-CoA + Succinate (R10343, EC 2.8.3.18). Catalysed by succinyl-CoA:acetate CoA-transferase: DOM22_08640.
Step 8: Succinate <=> Fumarate. Quinone + Succinate <=> Hydroquinone + Fumarate (R02164, EC 1.3.5.1). Catalysed by succinate dehydrogenase flavoprotein subunit: DOM22_00105; succinate dehydrogenase iron-sulfur subunit: DOM22_00110; succinate dehydrogenase cytochrome b subunit: DOM22_00100.
Step 9: Fumarate <=> (S)-Malate. (S)-Malate <=> Fumarate + H2O (R01082, EC 4.2.1.2). Catalysed by fumarate hydratase, class I: DOM22_11645; fumarate hydratase, class II: fumC (DOM22_06960).
Step 10: (S)-Malate <=> Oxaloacetate. (S)-Malate + NAD+ <=> Oxaloacetate + NADH + H+ (R00342, EC 1.1.1.37). Catalysed by malate dehydrogenase: DOM22_07195.

Glycolysis (Embden-Meyerhof pathway), glucose => pyruvate (module M00001, complete in this genome):
Step 1: alpha-D-Glucose <=> alpha-D-Glucose 6-phosphate. ATP + alpha-D-Glucose <=> ADP + alpha-D-Glucose 6-phosphate (R01786, EC 2.7.1.2). Catalysed by glucokinase: DOM22_16615.
Step 2: alpha-D-Glucose 6-phosphate <=> D-Fructose 6-phosphate (R13199, EC 5.3.1.9). Catalysed by glucose-6-phosphate isomerase: DOM22_16625.
Step 3: D-Fructose 6-phosphate <=> D-Fructose 1,6-bisphosphate. ATP + D-Fructose 6-phosphate <=> ADP + D-Fructose 1,6-bisphosphate (R00756, EC 2.7.1.11). Catalysed by 6-phosphofructokinase 1: pfkA (DOM22_17550).
Step 4: D-Fructose 1,6-bisphosphate <=> Glycerone phosphate + D-Glyceraldehyde 3-phosphate (R01068, EC 4.1.2.13). Catalysed by fructose-bisphosphate aldolase, class I: DOM22_12535.
Step 5: Glycerone phosphate <=> D-Glyceraldehyde 3-phosphate. D-Glyceraldehyde 3-phosphate <=> Glycerone phosphate (R01015, EC 5.3.1.1). Catalysed by triosephosphate isomerase (TIM): DOM22_15050.
Step 6: D-Glyceraldehyde 3-phosphate <=> 3-Phospho-D-glyceroyl phosphate. D-Glyceraldehyde 3-phosphate + Orthophosphate + NAD+ <=> 3-Phospho-D-glyceroyl phosphate + NADH + H+ (R01061, EC 1.2.1.12). Catalysed by glyceraldehyde 3-phosphate dehydrogenase (phosphorylating): gap (DOM22_15060).
Step 7: 3-Phospho-D-glyceroyl phosphate <=> 3-Phospho-D-glycerate. ATP + 3-Phospho-D-glycerate <=> ADP + 3-Phospho-D-glyceroyl phosphate (R01512, EC 2.7.2.3). Catalysed by phosphoglycerate kinase: pgk (DOM22_15055).
Step 8: 3-Phospho-D-glycerate <=> 2-Phospho-D-glycerate. 2-Phospho-D-glycerate <=> 3-Phospho-D-glycerate (R01518, EC 5.4.2.11). Catalysed by 2,3-bisphosphoglycerate-dependent phosphoglycerate mutase: DOM22_06235.
Step 9: 2-Phospho-D-glycerate <=> Phosphoenolpyruvate. 2-Phospho-D-glycerate <=> Phosphoenolpyruvate + H2O (R00658, EC 4.2.1.11). Catalysed by enolase 1/2/3: DOM22_16255.
Step 10: Phosphoenolpyruvate <=> Pyruvate. ATP + Pyruvate <=> ADP + Phosphoenolpyruvate (R00200, EC 2.7.1.40). Catalysed by pyruvate kinase: pyk (DOM22_09925).

Deoxyribonucleotide biosynthesis, ADP/GDP/CDP/UDP => dATP/dGTP/dCTP/dUTP (module M00053, complete in this genome):
Step 1: ADP <=> dADP. dADP + Thioredoxin disulfide + H2O <=> Thioredoxin + ADP (R02017, EC 1.17.4.1). Catalysed by ribonucleoside-diphosphate reductase alpha chain: DOM22_10390, DOM22_14405; ribonucleoside-diphosphate reductase beta chain: DOM22_10395.
Step 2: dADP <=> dATP. ATP + dADP <=> ADP + dATP (R01137, EC 2.7.4.6). Catalysed by nucleoside-diphosphate kinase: DOM22_19625.
Step 3: New starting compound: GDP <=> dGDP. dGDP + Thioredoxin disulfide + H2O <=> GDP + Thioredoxin (R02019, EC 1.17.4.1). Catalysed by ribonucleoside-diphosphate reductase alpha chain: DOM22_10390, DOM22_14405; ribonucleoside-diphosphate reductase beta chain: DOM22_10395.
Step 4: dGDP <=> dGTP. ATP + dGDP <=> ADP + dGTP (R01857, EC 2.7.4.6). Catalysed by nucleoside-diphosphate kinase: DOM22_19625.
Step 5: New starting compound: CDP <=> dCDP. dCDP + Thioredoxin disulfide + H2O <=> Thioredoxin + CDP (R02024, EC 1.17.4.1). Catalysed by ribonucleoside-diphosphate reductase alpha chain: DOM22_10390, DOM22_14405; ribonucleoside-diphosphate reductase beta chain: DOM22_10395.
Step 6: dCDP <=> dCTP. ATP + dCDP <=> ADP + dCTP (R02326, EC 2.7.4.6). Catalysed by nucleoside-diphosphate kinase: DOM22_19625.
Step 7: New starting compound: UDP <=> dUDP. dUDP + Thioredoxin disulfide + H2O <=> Thioredoxin + UDP (R02018, EC 1.17.4.1). Catalysed by ribonucleoside-diphosphate reductase alpha chain: DOM22_10390, DOM22_14405; ribonucleoside-diphosphate reductase beta chain: DOM22_10395.
Step 8: dUDP <=> dUTP. ATP + dUDP <=> ADP + dUTP (R02331, EC 2.7.4.6). Catalysed by nucleoside-diphosphate kinase: DOM22_19625.

PreQ1 biosynthesis, GTP => 7-Aminomethyl-7-deazaguanine (module M00988, complete in this genome):
Step 1: GTP <=> Formamidopyrimidine nucleoside triphosphate. GTP + H2O <=> Formamidopyrimidine nucleoside triphosphate (R00428, EC 3.5.4.16). Catalysed by GTP cyclohydrolase IA: DOM22_13445; GTP cyclohydrolase IB: DOM22_12925.
Step 2: Formamidopyrimidine nucleoside triphosphate <=> 2,5-Diaminopyrimidine nucleoside triphosphate. Formamidopyrimidine nucleoside triphosphate + H2O <=> 2,5-Diaminopyrimidine nucleoside triphosphate + Formate (R05046, EC 3.5.4.16). Catalysed by GTP cyclohydrolase IA: DOM22_13445; GTP cyclohydrolase IB: DOM22_12925.
Step 3: 2,5-Diaminopyrimidine nucleoside triphosphate <=> 2,5-Diamino-6-(5'-triphosphoryl-3',4'-trihydroxy-2'-oxopentyl)-amino-4-oxopyrimidine (R05048, EC 3.5.4.16). Catalysed by GTP cyclohydrolase IA: DOM22_13445; GTP cyclohydrolase IB: DOM22_12925.
Step 4: 2,5-Diamino-6-(5'-triphosphoryl-3',4'-trihydroxy-2'-oxopentyl)-amino-4-oxopyrimidine <=> 7,8-Dihydroneopterin 3'-triphosphate. 7,8-Dihydroneopterin 3'-triphosphate + H2O <=> 2,5-Diamino-6-(5'-triphosphoryl-3',4'-trihydroxy-2'-oxopentyl)-amino-4-oxopyrimidine (R04639, EC 3.5.4.16). Catalysed by GTP cyclohydrolase IA: DOM22_13445; GTP cyclohydrolase IB: DOM22_12925.
Step 5: 7,8-Dihydroneopterin 3'-triphosphate <=> 6-Carboxy-5,6,7,8-tetrahydropterin. 7,8-Dihydroneopterin 3'-triphosphate + H2O <=> 6-Carboxy-5,6,7,8-tetrahydropterin + Acetaldehyde + Triphosphate (R09959, EC 4.1.2.50). Catalysed by 6-pyruvoyltetrahydropterin/6-carboxytetrahydropterin synthase: DOM22_10470, DOM22_11120, queD (DOM22_11125).
Step 6: 6-Carboxy-5,6,7,8-tetrahydropterin <=> 7-Carboxy-7-carbaguanine. 6-Carboxy-5,6,7,8-tetrahydropterin <=> 7-Carboxy-7-carbaguanine + Ammonia (R10002, EC 4.3.99.3). Catalysed by 7-carboxy-7-deazaguanine synthase: DOM22_00185.
Step 7: 7-Carboxy-7-carbaguanine <=> 7-Cyano-7-carbaguanine. 2 ATP + Ammonia + 7-Carboxy-7-carbaguanine <=> 2 AMP + 2 Diphosphate + 7-Cyano-7-carbaguanine (R09978, EC 6.3.4.20). Catalysed by 7-cyano-7-deazaguanine synthase: queC (DOM22_09005).
Step 8: 7-Cyano-7-carbaguanine <=> 7-Aminomethyl-7-carbaguanine. 7-Aminomethyl-7-carbaguanine + 2 NADP+ <=> 7-Cyano-7-carbaguanine + 2 NADPH + 2 H+ (R07605, EC 1.7.1.13). Catalysed by 7-cyano-7-deazaguanine reductase: DOM22_00405.

Methylcitrate cycle (module M00982, complete in this genome):
Step 1: Oxaloacetate + Propanoyl-CoA <=> 2-Methylcitrate. 2-Methylcitrate + CoA <=> Propanoyl-CoA + Oxaloacetate + H2O (R00931, EC 2.3.3.5). Catalysed by 2-methylcitrate synthase: DOM22_13390.
Step 2: 2-Methylcitrate <=> 2-Methyl-trans-aconitate. Reaction R11263. No gene is listed for this step.
Step 3: 2-Methyl-trans-aconitate <=> (Z)-But-2-ene-1,2,3-tricarboxylate (R11264, EC 5.3.3.-). Catalysed by 2-methylaconitate isomerase: DOM22_04705.
Alternative to steps 2-3: 2-Methylcitrate <=> (Z)-But-2-ene-1,2,3-tricarboxylate. 2-Methylcitrate <=> (Z)-But-2-ene-1,2,3-tricarboxylate + H2O (R04424, EC 4.2.1.79). Catalysed by 2-methylcitrate dehydratase: DOM22_13245.
Step 4: (Z)-But-2-ene-1,2,3-tricarboxylate <=> (2S,3R)-3-Hydroxybutane-1,2,3-tricarboxylate. (2S,3R)-3-Hydroxybutane-1,2,3-tricarboxylate <=> (Z)-But-2-ene-1,2,3-tricarboxylate + H2O (R04425, EC 4.2.1.99). Catalysed by aconitate hydratase A / 2-methylisocitrate dehydratase: acnA, DOM22_05845.
Step 5: (2S,3R)-3-Hydroxybutane-1,2,3-tricarboxylate <=> Succinate. (2S,3R)-3-Hydroxybutane-1,2,3-tricarboxylate <=> Pyruvate + Succinate (R00409, EC 4.1.3.30). Catalysed by methylisocitrate lyase: prpB (DOM22_13250).
Step 6: Succinate <=> Fumarate. Reaction R02164 (DOM22_00105, DOM22_00110, DOM22_00100), as in step 8 of module M00009.
Step 7: Fumarate <=> (S)-Malate. Reaction R01082 (DOM22_11645, fumC), as in step 9 of module M00009.
Step 8: (S)-Malate <=> Oxaloacetate. Reaction R00342 (DOM22_07195), as in step 10 of module M00009.

UDP-MurNAc biosynthesis, Fru-6P => UDP-MurNAc (module M00995, complete in this genome):
Step 1: D-Fructose 6-phosphate <=> D-Glucosamine 6-phosphate. L-Glutamine + D-Fructose 6-phosphate <=> L-Glutamate + D-Glucosamine 6-phosphate (R00768, EC 2.6.1.16). Catalysed by glutamine---fructose-6-phosphate transaminase (isomerizing): glmS (DOM22_17750).
Step 2: D-Glucosamine 6-phosphate <=> alpha-D-Glucosamine 1-phosphate. alpha-D-Glucosamine 1-phosphate <=> D-Glucosamine 6-phosphate (R02060, EC 5.4.2.10). Catalysed by phosphoglucosamine mutase: DOM22_10685.
Step 3: alpha-D-Glucosamine 1-phosphate <=> N-Acetyl-alpha-D-glucosamine 1-phosphate. Acetyl-CoA + alpha-D-Glucosamine 1-phosphate <=> CoA + N-Acetyl-alpha-D-glucosamine 1-phosphate (R05332, EC 2.3.1.157). Catalysed by bifunctional UDP-N-acetylglucosamine pyrophosphorylase / glucosamine-1-phosphate N-acetyltransferase: glmU (DOM22_17755).
Step 4: N-Acetyl-alpha-D-glucosamine 1-phosphate <=> UDP-N-acetyl-alpha-D-glucosamine. UTP + N-Acetyl-alpha-D-glucosamine 1-phosphate <=> Diphosphate + UDP-N-acetyl-alpha-D-glucosamine (R00416, EC 2.7.7.23). Catalysed by bifunctional UDP-N-acetylglucosamine pyrophosphorylase / glucosamine-1-phosphate N-acetyltransferase: glmU.
Step 5: UDP-N-acetyl-alpha-D-glucosamine <=> UDP-N-acetyl-3-(1-carboxyvinyl)-D-glucosamine. Phosphoenolpyruvate + UDP-N-acetyl-alpha-D-glucosamine <=> UDP-N-acetyl-3-(1-carboxyvinyl)-D-glucosamine + Orthophosphate (R00660, EC 2.5.1.7). Catalysed by UDP-N-acetylglucosamine 1-carboxyvinyltransferase: murA (DOM22_00325).
Step 6: UDP-N-acetyl-3-(1-carboxyvinyl)-D-glucosamine <=> UDP-N-acetylmuramate. UDP-N-acetylmuramate + NAD+ <=> UDP-N-acetyl-3-(1-carboxyvinyl)-D-glucosamine + NADH + H+ (R03191, EC 1.3.1.98). Catalysed by UDP-N-acetylmuramate dehydrogenase: DOM22_03085. Alternatively: UDP-N-acetylmuramate + NADP+ <=> UDP-N-acetyl-3-(1-carboxyvinyl)-D-glucosamine + NADPH + H+ (R03192, EC 1.3.1.98). Catalysed by UDP-N-acetylmuramate dehydrogenase: DOM22_03085.

Pyrimidine deoxyribonucleotide biosynthesis, UDP => dTTP (module M00938, complete in this genome):
Step 1: UDP <=> dUDP. Reaction R02018 (DOM22_10390, DOM22_14405, DOM22_10395), as in step 7 of module M00053.
Step 2: dUDP <=> dUTP. Reaction R02331 (DOM22_19625), as in step 8 of module M00053.
Step 3: dUTP <=> dUMP. dUTP + H2O <=> dUMP + Diphosphate (R02100, EC 3.6.1.23). Catalysed by dUTP diphosphatase: DOM22_08255.
Step 4: dUMP <=> dTMP. dUMP + 5,10-Methylenetetrahydrofolate <=> Dihydrofolate + dTMP (R02101, EC 2.1.1.45). Catalysed by thymidylate synthase: DOM22_03100.
Step 5: dTMP <=> dTDP. ATP + dTMP <=> ADP + dTDP (R02094, EC 2.7.4.9). Catalysed by dTMP kinase: tmk (DOM22_15095).
Step 6: dTDP <=> dTTP. ATP + dTDP <=> ADP + dTTP (R02093, EC 2.7.4.6). Catalysed by nucleoside-diphosphate kinase: DOM22_19625.

Guanine ribonucleotide biosynthesis, IMP => GDP,GTP (module M00050, complete in this genome):
Step 1: IMP <=> Xanthosine 5'-phosphate. IMP + NAD+ + H2O <=> Xanthosine 5'-phosphate + NADH + H+ (R01130, EC 1.1.1.205). Catalysed by IMP dehydrogenase: DOM22_09745, DOM22_10000.
Step 2: Xanthosine 5'-phosphate <=> GMP. ATP + Xanthosine 5'-phosphate + Ammonia <=> AMP + Diphosphate + GMP (R01230, EC 6.3.5.2). Catalysed by GMP synthase (glutamine-hydrolysing): DOM22_10005. Alternatively: ATP + Xanthosine 5'-phosphate + L-Glutamine + H2O <=> AMP + Diphosphate + GMP + L-Glutamate (R01231, EC 6.3.5.2). Catalysed by GMP synthase (glutamine-hydrolysing): DOM22_10005.
Step 3: GMP <=> GDP. ATP + GMP <=> ADP + GDP (R00332, EC 2.7.4.8). Catalysed by guanylate kinase: gmk (DOM22_08320).
Step 4: GDP <=> GTP. ATP + GDP <=> ADP + GTP (R00330, EC 2.7.4.6). Catalysed by nucleoside-diphosphate kinase: DOM22_19625.

Pyrimidine ribonucleotide biosynthesis, UMP => UDP/UTP,CDP/CTP (module M00052, complete in this genome):
Step 1: UMP <=> UDP. ATP + UMP <=> ADP + UDP (R00158, EC 2.7.4.22). Catalysed by uridylate kinase: DOM22_19455.
Step 2: UDP <=> UTP. ATP + UDP <=> ADP + UTP (R00156, EC 2.7.4.6). Catalysed by nucleoside-diphosphate kinase: DOM22_19625.
Step 3: UTP <=> CTP. ATP + UTP + Ammonia <=> ADP + Orthophosphate + CTP (R00571, EC 6.3.4.2). Catalysed by CTP synthase: pyrG (DOM22_16200). Alternatively: ATP + UTP + L-Glutamine + H2O <=> ADP + Orthophosphate + CTP + L-Glutamate (R00573, EC 6.3.4.2). Catalysed by CTP synthase: pyrG.
Step 4: CTP <=> CDP. ATP + CDP <=> ADP + CTP (R00570, EC 2.7.4.6). Catalysed by nucleoside-diphosphate kinase: DOM22_19625.

NAD biosynthesis, aspartate => quinolinate => NAD (module M00115, complete in this genome):
Step 1: L-Aspartate <=> Iminoaspartate. L-Aspartate + Oxygen <=> Iminoaspartate + Hydrogen peroxide (R00481, EC 1.4.3.16). Catalysed by L-aspartate oxidase: DOM22_03485.
Step 2: Iminoaspartate <=> Quinolinate. Quinolinate + 2 H2O + Orthophosphate <=> Iminoaspartate + Glycerone phosphate (R04292, EC 2.5.1.72). Catalysed by quinolinate synthase: DOM22_19125.
Step 3: Quinolinate <=> Nicotinate D-ribonucleotide. Nicotinate D-ribonucleotide + Diphosphate + CO2 <=> Quinolinate + 5-Phospho-alpha-D-ribose 1-diphosphate (R03348, EC 2.4.2.19). Catalysed by nicotinate-nucleotide pyrophosphorylase (carboxylating): nadC (DOM22_05990).
Step 4: Nicotinate D-ribonucleotide <=> Deamino-NAD+. ATP + Nicotinate D-ribonucleotide <=> Diphosphate + Deamino-NAD+ (R03005, EC 2.7.7.18). Catalysed by nicotinate-nucleotide adenylyltransferase: DOM22_19705.
Step 5: Deamino-NAD+ <=> NAD+. ATP + Deamino-NAD+ + L-Glutamine + H2O <=> AMP + Diphosphate + NAD+ + L-Glutamate (R00257, EC 6.3.5.1). Catalysed by NAD+ synthase (glutamine-hydrolysing): DOM22_19665.

Pentose phosphate pathway, non-oxidative phase, fructose-6P => ribose-5P (module M00007, complete in this genome):
Step 1: D-Fructose 6-phosphate + D-Glyceraldehyde 3-phosphate <=> D-Erythrose 4-phosphate + D-Xylulose 5-phosphate (R01067, EC 2.2.1.1). Catalysed by transketolase: DOM22_17935, DOM22_18990, DOM22_18995.
Step 2: D-Erythrose 4-phosphate + D-Fructose 6-phosphate <=> Sedoheptulose 7-phosphate + D-Glyceraldehyde 3-phosphate. Sedoheptulose 7-phosphate + D-Glyceraldehyde 3-phosphate <=> D-Erythrose 4-phosphate + D-Fructose 6-phosphate (R08575, EC 2.2.1.2). Catalysed by transaldolase: fsa (DOM22_00230).
Step 3: Sedoheptulose 7-phosphate + D-Glyceraldehyde 3-phosphate <=> D-Ribose 5-phosphate + D-Xylulose 5-phosphate (R01641, EC 2.2.1.1). Catalysed by transketolase: DOM22_17935, DOM22_18990, DOM22_18995.
Step 4: D-Xylulose 5-phosphate <=> D-Ribulose 5-phosphate. D-Ribulose 5-phosphate <=> D-Xylulose 5-phosphate (R01529, EC 5.1.3.1). Catalysed by ribulose-phosphate 3-epimerase: DOM22_06015.
Step 5: D-Ribulose 5-phosphate <=> D-Ribose 5-phosphate. D-Ribose 5-phosphate <=> D-Ribulose 5-phosphate (R01056, EC 5.3.1.6). Catalysed by ribose 5-phosphate isomerase B: DOM22_10270.

Coenzyme A biosynthesis, pantothenate => CoA (module M00120, complete in this genome):
Step 1: Pantothenate <=> D-4'-Phosphopantothenate. ATP + Pantothenate <=> ADP + D-4'-Phosphopantothenate (R03018, EC 2.7.1.33). Catalysed by type III pantothenate kinase: DOM22_18260.
Step 2: D-4'-Phosphopantothenate <=> (R)-4'-Phosphopantothenoyl-L-cysteine. CTP + D-4'-Phosphopantothenate + L-Cysteine <=> CMP + Diphosphate + (R)-4'-Phosphopantothenoyl-L-cysteine (R04231, EC 6.3.2.5). Catalysed by phosphopantothenoylcysteine decarboxylase / phosphopantothenate---cysteine ligase: coaBC (DOM22_18255).
Step 3: (R)-4'-Phosphopantothenoyl-L-cysteine <=> Pantetheine 4'-phosphate. (R)-4'-Phosphopantothenoyl-L-cysteine <=> Pantetheine 4'-phosphate + CO2 (R03269, EC 4.1.1.36). Catalysed by phosphopantothenoylcysteine decarboxylase / phosphopantothenate---cysteine ligase: coaBC.
Step 4: Pantetheine 4'-phosphate <=> Dephospho-CoA. ATP + Pantetheine 4'-phosphate <=> Diphosphate + Dephospho-CoA (R03035, EC 2.7.7.3). Catalysed by pantetheine-phosphate adenylyltransferase: DOM22_02735.
Step 5: Dephospho-CoA <=> CoA. ATP + Dephospho-CoA <=> ADP + CoA (R00130, EC 2.7.1.24). Catalysed by dephospho-CoA kinase: DOM22_03415.

Adenine ribonucleotide biosynthesis, IMP => ADP,ATP (module M00049, complete in this genome):
Step 1: IMP <=> N6-(1,2-Dicarboxyethyl)-AMP. GTP + IMP + L-Aspartate <=> GDP + Orthophosphate + N6-(1,2-Dicarboxyethyl)-AMP (R01135, EC 6.3.4.4). Catalysed by adenylosuccinate synthase: DOM22_07795.
Step 2: N6-(1,2-Dicarboxyethyl)-AMP <=> AMP. N6-(1,2-Dicarboxyethyl)-AMP <=> Fumarate + AMP (R01083, EC 4.3.2.2). Catalysed by adenylosuccinate lyase: DOM22_10610.
Step 3: AMP <=> ADP. ATP + AMP <=> 2 ADP (R00127, EC 2.7.4.3). Catalysed by adenylate kinase: DOM22_04075.
Step 4: ADP <=> ATP. ATP + NDP <=> ADP + Nucleoside triphosphate (R00331, EC 2.7.4.6). Catalysed by nucleoside-diphosphate kinase: DOM22_19625.

CMP-KDO biosynthesis, ribulose-5P => CMP-KDO (module M00063, complete in this genome):
Step 1: D-Ribulose 5-phosphate <=> D-Arabinose 5-phosphate. D-Arabinose 5-phosphate <=> D-Ribulose 5-phosphate (R01530, EC 5.3.1.13). Catalysed by arabinose-5-phosphate isomerase: DOM22_16195.
Step 2: D-Arabinose 5-phosphate <=> 3-Deoxy-D-manno-octulosonate 8-phosphate. 3-Deoxy-D-manno-octulosonate 8-phosphate + Orthophosphate <=> Phosphoenolpyruvate + D-Arabinose 5-phosphate + H2O (R03254, EC 2.5.1.55). Catalysed by 2-dehydro-3-deoxyphosphooctonate aldolase (KDO 8-P synthase): DOM22_08900.
Step 3: 3-Deoxy-D-manno-octulosonate 8-phosphate <=> 3-Deoxy-D-manno-octulosonate. 3-Deoxy-D-manno-octulosonate 8-phosphate + H2O <=> 3-Deoxy-D-manno-octulosonate + Orthophosphate (R03350, EC 3.1.3.45). Catalysed by 3-deoxy-D-manno-octulosonate 8-phosphate phosphatase (KDO 8-P phosphatase): DOM22_16185.
Step 4: 3-Deoxy-D-manno-octulosonate <=> CMP-3-deoxy-D-manno-octulosonate. CTP + 3-Deoxy-D-manno-octulosonate <=> Diphosphate + CMP-3-deoxy-D-manno-octulosonate (R03351, EC 2.7.7.38). Catalysed by 3-deoxy-manno-octulosonate cytidylyltransferase (CMP-KDO synthetase): kdsB (DOM22_16205).

Histidine degradation, histidine => N-formiminoglutamate => glutamate (module M00045, complete in this genome):
Step 1: L-Histidine <=> Urocanate. L-Histidine <=> Urocanate + Ammonia (R01168, EC 4.3.1.3). Catalysed by histidine ammonia-lyase: hutH (DOM22_06035), DOM22_14335.
Step 2: Urocanate <=> 4-Imidazolone-5-propanoate. 4-Imidazolone-5-propanoate <=> Urocanate + H2O (R02914, EC 4.2.1.49). Catalysed by urocanate hydratase: hutU (DOM22_06075).
Step 3: 4-Imidazolone-5-propanoate <=> N-Formimino-L-glutamate. 4-Imidazolone-5-propanoate + H2O <=> N-Formimino-L-glutamate (R02288, EC 3.5.2.7). Catalysed by imidazolonepropionase: DOM22_06260.
Step 4: N-Formimino-L-glutamate <=> N-Formyl-L-glutamate. Reaction R02286. No gene is listed for this step.
Step 5: N-Formyl-L-glutamate <=> L-Glutamate. Reaction R00525. No gene is listed for this step.
Alternative to steps 4-5: N-Formimino-L-glutamate <=> L-Glutamate. N-Formimino-L-glutamate + H2O <=> L-Glutamate + Formamide (R02285, EC 3.5.3.8). Catalysed by formiminoglutamase: DOM22_11475.

Glycine cleavage system (module M00621, complete in this genome):
Step 1: Glycine + Lipoylprotein <=> [Protein]-S8-aminomethyldihydrolipoyllysine + CO2 (R03425, EC 1.4.4.2). Catalysed by glycine cleavage system P protein (glycine dehydrogenase): gcvP (DOM22_16795).
Step 2: [Protein]-S8-aminomethyldihydrolipoyllysine + Tetrahydrofolate <=> Dihydrolipoylprotein + 5,10-Methylenetetrahydrofolate + Ammonia (R04125, EC 2.1.2.10). Catalysed by glycine cleavage system T protein (aminomethyltransferase): gcvT (DOM22_16830).
Step 3: Dihydrolipoylprotein <=> Lipoylprotein. Dihydrolipoylprotein + NAD+ <=> Lipoylprotein + NADH + H+ (R03815, EC 1.8.1.4). Catalysed by dihydrolipoyl dehydrogenase: lpdA.
Step 4: From the substrate of step 2: Glycine + Tetrahydrofolate <=> Ammonia + 5,10-Methylenetetrahydrofolate. Glycine + Tetrahydrofolate + NAD+ <=> 5,10-Methylenetetrahydrofolate + Ammonia + CO2 + NADH + H+ (R01221, EC 1.4.1.27). Catalysed by glycine cleavage system P protein (glycine dehydrogenase): gcvP; dihydrolipoyl dehydrogenase: lpdA; glycine cleavage system T protein (aminomethyltransferase): gcvT; glycine cleavage system H protein: DOM22_01275, gcvH (DOM22_16825).

Aerobactin biosynthesis, lysine => aerobactin (module M00918, complete in this genome):
Step 1: L-Lysine <=> N6-Hydroxy-L-lysine. L-Lysine + Oxygen + NADPH + H+ <=> N6-Hydroxy-L-lysine + NADP+ + H2O (R00448, EC 1.14.13.59). Catalysed by lysine N6-hydroxylase: DOM22_13135.
Step 2: N6-Hydroxy-L-lysine <=> N6-Acetyl-N6-hydroxy-L-lysine. Acetyl-CoA + N6-Hydroxy-L-lysine <=> CoA + N6-Acetyl-N6-hydroxy-L-lysine (R03168, EC 2.3.1.102). Catalysed by acetyl CoA:N6-hydroxylysine acetyl transferase: DOM22_13145.
Step 3: N6-Acetyl-N6-hydroxy-L-lysine + Citrate <=> N2-Citryl-N6-acetyl-N6-hydroxy-L-lysine. Citrate + N6-Acetyl-N6-hydroxy-L-lysine + ATP <=> N2-Citryl-N6-acetyl-N6-hydroxy-L-lysine + AMP + Diphosphate (R10090, EC 6.3.2.38). Catalysed by N2-citryl-N6-acetyl-N6-hydroxylysine synthase: DOM22_13150.
Step 4: N2-Citryl-N6-acetyl-N6-hydroxy-L-lysine <=> Aerobactin. N2-Citryl-N6-acetyl-N6-hydroxy-L-lysine + N6-Acetyl-N6-hydroxy-L-lysine + ATP <=> Aerobactin + AMP + Diphosphate (R10091, EC 6.3.2.39). Catalysed by aerobactin synthase: DOM22_13140.

dTDP-D-Fuc4NAc biosynthesis, Glc-1P => dTDP-D-Fuc4NAc (module M01025, complete in this genome):
Step 1: D-Glucose 1-phosphate <=> dTDP-glucose. dTTP + D-Glucose 1-phosphate <=> Diphosphate + dTDP-glucose (R02328, EC 2.7.7.24). Catalysed by glucose-1-phosphate thymidylyltransferase: rfbA (DOM22_09255).
Step 2: dTDP-glucose <=> dTDP-4-oxo-6-deoxy-D-glucose. dTDP-glucose <=> dTDP-4-oxo-6-deoxy-D-glucose + H2O (R06513, EC 4.2.1.46). Catalysed by dTDP-glucose 4,6-dehydratase: rfbB (DOM22_09250).
Step 3: dTDP-4-oxo-6-deoxy-D-glucose <=> dTDP-4-amino-4,6-dideoxy-D-galactose. dTDP-4-amino-4,6-dideoxy-D-galactose + 2-Oxoglutarate <=> dTDP-4-oxo-6-deoxy-D-glucose + L-Glutamate (R04438, EC 2.6.1.59). Catalysed by dTDP-4-amino-4,6-dideoxygalactose transaminase: DOM22_11085.
Step 4: dTDP-4-amino-4,6-dideoxy-D-galactose <=> dTDP-4-acetamido-4,6-dideoxy-alpha-D-galactose. Acetyl-CoA + dTDP-4-amino-4,6-dideoxy-D-galactose <=> CoA + dTDP-4-acetamido-4,6-dideoxy-alpha-D-galactose (R10142, EC 2.3.1.210). Catalysed by dTDP-4-amino-4,6-dideoxy-D-galactose acyltransferase: DOM22_09310.

C10-C20 isoprenoid biosynthesis, bacteria (module M00364, complete in this genome):
Step 1: Dimethylallyl diphosphate + Isopentenyl diphosphate <=> Geranyl diphosphate. Dimethylallyl diphosphate + Isopentenyl diphosphate <=> Diphosphate + Geranyl diphosphate (R01658, EC 2.5.1.1). Catalysed by geranylgeranyl diphosphate synthase, type II: DOM22_00905.
Step 2: Geranyl diphosphate + Isopentenyl diphosphate <=> trans,trans-Farnesyl diphosphate. Geranyl diphosphate + Isopentenyl diphosphate <=> Diphosphate + trans,trans-Farnesyl diphosphate (R02003, EC 2.5.1.10). Catalysed by geranylgeranyl diphosphate synthase, type II: DOM22_00905.
Step 3: trans,trans-Farnesyl diphosphate + Isopentenyl diphosphate <=> Geranylgeranyl diphosphate. trans,trans-Farnesyl diphosphate + Isopentenyl diphosphate <=> Diphosphate + Geranylgeranyl diphosphate (R02061, EC 2.5.1.29). Catalysed by geranylgeranyl diphosphate synthase, type II: DOM22_00905.

Proline biosynthesis, glutamate => proline (module M00015, complete in this genome):
Step 1: L-Glutamate <=> L-Glutamyl 5-phosphate. ATP + L-Glutamate <=> ADP + L-Glutamyl 5-phosphate (R00239, EC 2.7.2.11). Catalysed by glutamate 5-kinase: proB (DOM22_12050).
